A KEGG organism pathway
Organism: Methylomonas sp. LL1 (Prokaryotes > Bacteria > other Gammaproteobacteria > Methylomonas)
The steps and any description are KEGG's general ones. This genome's genes are matched to them by orthology.

Reaction sequence 1
(1) Glycerone phosphate <=> D-Glyceraldehyde 3-phosphate. D-Glyceraldehyde 3-phosphate <=> Glycerone phosphate (R01015, EC 5.3.1.1). Catalysed by triosephosphate isomerase (TIM): IVG45_00625.
(2) D-Glyceraldehyde 3-phosphate <=> 3-Phospho-D-glyceroyl phosphate. D-Glyceraldehyde 3-phosphate + Orthophosphate + NAD+ <=> 3-Phospho-D-glyceroyl phosphate + NADH + H+ (R01061, EC 1.2.1.12). Catalysed by glyceraldehyde 3-phosphate dehydrogenase (phosphorylating): gap (IVG45_13945).
(3) 3-Phospho-D-glyceroyl phosphate <=> 3-Phospho-D-glycerate. ATP + 3-Phospho-D-glycerate <=> ADP + 3-Phospho-D-glyceroyl phosphate (R01512, EC 2.7.2.3). Catalysed by phosphoglycerate kinase: IVG45_11080.
(4) 3-Phospho-D-glycerate <=> 2-Phospho-D-glycerate. 2-Phospho-D-glycerate <=> 3-Phospho-D-glycerate (R01518, EC 5.4.2.12). Catalysed by 2,3-bisphosphoglycerate-independent phosphoglycerate mutase: IVG45_02390; 2,3-bisphosphoglycerate-independent phosphoglycerate mutase: apgM (IVG45_21965).
(5) 2-Phospho-D-glycerate <=> Phosphoenolpyruvate. 2-Phospho-D-glycerate <=> Phosphoenolpyruvate + H2O (R00658, EC 4.2.1.11). Catalysed by enolase 1/2/3: eno (IVG45_11480).
(6) Phosphoenolpyruvate => Pyruvate. ATP + Pyruvate <=> ADP + Phosphoenolpyruvate (R00200, EC 2.7.1.40). Catalysed by pyruvate kinase: pyk (IVG45_13940).

Reaction sequence 2
(1) Pyruvate + Thiamin diphosphate => 2-(alpha-Hydroxyethyl)thiamine diphosphate. Pyruvate + Thiamin diphosphate <=> 2-(alpha-Hydroxyethyl)thiamine diphosphate + CO2 (R00014, EC 1.2.4.1). Catalysed by pyruvate dehydrogenase E1 component: aceE (IVG45_16605).
(2) 2-(alpha-Hydroxyethyl)thiamine diphosphate + Enzyme N6-(lipoyl)lysine <=> [Dihydrolipoyllysine-residue acetyltransferase] S-acetyldihydrolipoyllysine + Thiamin diphosphate (R03270, EC 1.2.4.1). Catalysed by pyruvate dehydrogenase E1 component: aceE.
(3) [Dihydrolipoyllysine-residue acetyltransferase] S-acetyldihydrolipoyllysine <=> Acetyl-CoA + Enzyme N6-(dihydrolipoyl)lysine. Acetyl-CoA + Enzyme N6-(dihydrolipoyl)lysine <=> CoA + [Dihydrolipoyllysine-residue acetyltransferase] S-acetyldihydrolipoyllysine (R02569, EC 2.3.1.12). Catalysed by pyruvate dehydrogenase E2 component (dihydrolipoyllysine-residue acetyltransferase): IVG45_16610.
  Alternative to steps 1-3: Pyruvate => Acetyl-CoA. Pyruvate + CoA + NAD+ <=> Acetyl-CoA + CO2 + NADH + H+ (R00209, EC 1.2.1.104). Catalysed by pyruvate dehydrogenase E1 component: aceE; dihydrolipoyl dehydrogenase: lpdA (IVG45_16635); pyruvate dehydrogenase E2 component (dihydrolipoyllysine-residue acetyltransferase): IVG45_16610. Alternatively: 2 Reduced ferredoxin + Acetyl-CoA + CO2 + 2 H+ <=> 2 Oxidized ferredoxin + Pyruvate + CoA (R01196, EC 1.2.7.1). Catalysed by pyruvate-ferredoxin/flavodoxin oxidoreductase: nifJ (IVG45_04845). Alternatively: Pyruvate + CoA + Oxidized flavodoxin <=> Acetyl-CoA + CO2 + Reduced flavodoxin (R10866, EC 1.2.8.1). Catalysed by pyruvate-ferredoxin/flavodoxin oxidoreductase: nifJ.
(4) Enzyme N6-(dihydrolipoyl)lysine <=> Enzyme N6-(lipoyl)lysine. Enzyme N6-(dihydrolipoyl)lysine + NAD+ <=> Enzyme N6-(lipoyl)lysine + NADH + H+ (R07618, EC 1.8.1.4). Catalysed by dihydrolipoyl dehydrogenase: lpdA.

Reaction sequence 3 (genes listed for only part of it)
(1) alpha-D-Glucose => alpha-D-Glucose 6-phosphate. ATP + alpha-D-Glucose <=> ADP + alpha-D-Glucose 6-phosphate (R01786, EC 2.7.1.2). Catalysed by glucokinase: glk (IVG45_19695). Alternatively: Polyphosphate + alpha-D-Glucose <=> Polyphosphate + alpha-D-Glucose 6-phosphate (R02189, EC 2.7.1.63). Catalysed by polyphosphate glucokinase: IVG45_21725.
(2) alpha-D-Glucose 6-phosphate <=> D-Fructose 6-phosphate (R13199, EC 5.3.1.9). Catalysed by glucose-6-phosphate isomerase: pgi (IVG45_19380).
(3) D-Fructose 6-phosphate => D-Fructose 1,6-bisphosphate. Reaction R00756 or R05805. No gene is listed for this step.
(4) D-Fructose 1,6-bisphosphate <=> Glycerone phosphate + D-Glyceraldehyde 3-phosphate (R01068, EC 4.1.2.13). Catalysed by fructose-bisphosphate aldolase, class II: fbaA (IVG45_14885).
(5) Glycerone phosphate <=> D-Glyceraldehyde 3-phosphate. Reaction R01015 (IVG45_00625), as in step 1 of reaction sequence 1.
(6) D-Glyceraldehyde 3-phosphate <=> 3-Phospho-D-glyceroyl phosphate. Reaction R01061 (gap), as in step 2 of reaction sequence 1.
(7) 3-Phospho-D-glyceroyl phosphate <=> 3-Phospho-D-glycerate. Reaction R01512 (IVG45_11080), as in step 3 of reaction sequence 1.
(8) 3-Phospho-D-glycerate <=> 2-Phospho-D-glycerate. Reaction R01518 (IVG45_02390, apgM), as in step 4 of reaction sequence 1.
(9) 2-Phospho-D-glycerate <=> Phosphoenolpyruvate. Reaction R00658 (eno), as in step 5 of reaction sequence 1.
(10) Phosphoenolpyruvate => Pyruvate. Reaction R00200 (pyk), as in step 6 of reaction sequence 1.

Further reactions
  D-Fructose 1,6-bisphosphate => D-Fructose 6-phosphate. D-Fructose 1,6-bisphosphate + H2O <=> D-Fructose 6-phosphate + Orthophosphate (R00762, EC 3.1.3.11). Catalysed by fructose-1,6-bisphosphatase I: IVG45_13315.
  beta-D-Glucose => beta-D-Glucose 6-phosphate. ATP + beta-D-Glucose <=> ADP + beta-D-Glucose 6-phosphate (R01600, EC 2.7.1.2). Catalysed by glucokinase: glk.
  beta-D-Glucose => beta-D-Glucose 6-phosphate. Polyphosphate + beta-D-Glucose <=> Polyphosphate + beta-D-Glucose 6-phosphate (R02187, EC 2.7.1.63). Catalysed by polyphosphate glucokinase: IVG45_21725.
  alpha-D-Glucose 6-phosphate <=> beta-D-Glucose 6-phosphate (R02739, EC 5.1.3.15, 5.3.1.9). Catalysed by glucose-6-phosphate 1-epimerase: IVG45_15890; glucose-6-phosphate isomerase: pgi.
  alpha-D-Glucose 6-phosphate <=> beta-D-Fructose 6-phosphate (R02740, EC 5.3.1.9). Catalysed by glucose-6-phosphate isomerase: pgi.
  D-Fructose 6-phosphate <=> D-Fructose 1,6-bisphosphate. Diphosphate + D-Fructose 6-phosphate <=> Orthophosphate + D-Fructose 1,6-bisphosphate (R00764, EC 2.7.1.90). Catalysed by diphosphate-dependent phosphofructokinase: IVG45_11720.
  Pyruvate <=> Phosphoenolpyruvate. ATP + Pyruvate + H2O <=> AMP + Phosphoenolpyruvate + Orthophosphate (R00199, EC 2.7.9.2). Catalysed by pyruvate, water dikinase: ppsA (IVG45_10850).
  Pyruvate <=> Phosphoenolpyruvate. ATP + Pyruvate + Orthophosphate <=> AMP + Phosphoenolpyruvate + Diphosphate (R00206, EC 2.7.9.1). Catalysed by pyruvate, orthophosphate dikinase: IVG45_02895.
  Acetate => Acetyl-CoA. ATP + Acetate + CoA <=> AMP + Diphosphate + Acetyl-CoA (R00235, EC 6.2.1.1). Catalysed by acetyl-CoA synthetase: acs (IVG45_06820).
  Ethanol <=> Acetaldehyde. Ethanol + NADP+ <=> Acetaldehyde + NADPH + H+ (R00746, EC 1.1.1.2). Catalysed by alcohol dehydrogenase (NADP+): IVG45_01960.
  Ethanol <=> Acetaldehyde. Ethanol + NAD+ <=> Acetaldehyde + NADH + H+ (R00754, EC 1.1.1.1). Catalysed by alcohol dehydrogenase, propanol-preferring: IVG45_13450.
  D-Glucose 1-phosphate <=> alpha-D-Glucose 6-phosphate (R00959, EC 5.4.2.2). Catalysed by phosphoglucomutase: IVG45_15700; phosphomannomutase / phosphoglucomutase: IVG45_21860.
  Ethanol <=> Acetaldehyde. Ethanol + 2 Ferricytochrome cL <=> Acetaldehyde + 2 Ferrocytochrome cL + 2 H+ (R09127, EC 1.1.2.7). Catalysed by methanol dehydrogenase (cytochrome c) subunit 1: IVG45_11205; methanol dehydrogenase (cytochrome c) subunit 2: IVG45_11190.

The pathway described above: Glycolysis / Gluconeogenesis - Methylomonas sp. LL1
KEGG pathway mell00010
Class: Metabolism > Carbohydrate metabolism

Modules complete in this genome
  Glycolysis, core module involving three-carbon compounds (M00002)
  Pyruvate oxidation, pyruvate => acetyl-CoA (M00307)
